Citrate cycle (TCA cycle) in Synechocystis sp. PCC 6803
Subsystem of data_sd07_AG (SysBioInra/RBApy), a genome-scale metabolic model of Synechocystis sp. PCC 6803. It holds 6 reactions and 7 genes.

reaction | equation | compartment | EC | gene rule | PMID
FUM: fumarase | H2O + Fumarate <=> L-Malate | cytosplasm | 4.2.1.2 | slr0018 | -
MDH: malate dehydrogenase | NAD+ + L-Malate <=> H+ + NADH + Oxaloacetate | cytosplasm | 1.1.1.37 | sll0891 | -
CS: citrate synthase | H2O + Acetyl-CoA + Oxaloacetate => H+ + CoA + Citrate | cytosplasm | 2.3.3.1 | sll0401 | -
ACONT: aconitase | Citrate <=> Isocitrate | cytosplasm | 4.2.1.3 | slr0665 | -
ICDHy: isocitrate dehydrogenase (NADP) | NADP+ + Isocitrate => CO2 + NADPH + 2-Oxoglutarate | cytosplasm | 1.1.1.42 | slr1289 | -
SUCOAS: succinyl-CoA synthetase (ADP-forming) | ATP + CoA + Succinate <=> ADP + Phosphate + Succinyl-CoA | cytosplasm | 6.2.1.5 | sll1023 and sll1557 | -